Pathway: Bacterial secretion system - Xenorhabdus nematophila AN6/1
KEGG pathway xnm03070
Organism: Xenorhabdus nematophila AN6/1 (Prokaryotes > Bacteria > Enterobacteria > Xenorhabdus)
Derived from the reference map by orthology, which does not show that the pathway is active here.
Class: Environmental Information Processing > Membrane transport

[Genes]
- tolC (XNC2_3930): outer membrane channel; tolerance to colicin E1, segregation of daughter chromosomes, role in organic solvent tolerance [K12340]
- conserved hypothetical protein (XNC2_1098): putative exported protein [K12340]
- XNC2_2930: bifunctional prepilin peptidase: leader peptidase; methyl transferase (General Secretory Pathway) (fragment) [K02464; EC 3.4.23.43, 2.1.1.-]
- secD (XNC2_0749): preprotein translocase, auxillary membrane component (General Secretory Pathway) [K03072]
- secF (XNC2_0750): preprotein translocase, auxillary membrane component (General Secretory Pathway) [K03074]
- secE (XNC2_4222): preprotein translocase, membrane component, transport across inner membrane (General Secretory Pathway) [K03073]
- secG (XNC2_0489): preprotein translocase, membrane component, transport across inner membrane (General Secretory Pathway) [K03075]
- secY (XNC2_0334): preprotein translocase, membrane component, transport across inner membrane (General Secretory Pathway) [K03076]
- yajC (XNC2_0748): preprotein translocase, auxillary membrane component (General Secretory Pathway) [K03210]
- yidC (XNC2_4485): preprotein translocase, cooperates with SecYEG and SecDFyajC translocon, membrane component [K03217]
- secA (XNC2_1049): preprotein translocase, ATPase secretion component (General Secretory Pathway) [K03070; EC 7.4.2.8]
- secM (XNC2_1048): secretion monitor, regulator of secA translation (General Secretory Pathway) [K13301]
- ftsY (XNC2_0651): cell division protein: membrane binding (N-terminal); GTPase domain (C-terminal) [K03110]
- secB (XNC2_0145): molecular chaperone in protein export, enhances activity of SecA (General Secretory Pathway) [K03071]
- ffh (XNC2_1243): 4.5S-RNP protein, GTP-binding export factor, part of signal recognition particle with 4.5 RNA [K03106; EC 3.6.5.4]
- tatA (XNC2_3737): twin-arginine translocase subunit, sec-independent protein export [K03116]
- tatB (XNC2_3736): Involved in membrane translocation of periplasmic proteins that preserves folded structures and bound ligands [K03117]
- tatC (XNC2_3735): twin-arginine translocase subunit, sec-independent protein export [K03118]
- xhlB (XNC2_4402): XhlB, XhlA hemolysin secretion/activation protein (TpsB) [K11017]
- xhlA (XNC2_4403): XhlA, Cell surface associated hemolysin (TpsA) [K11016]
- XNC2_2415: Conserved hypothetical protein (Vgr family protein, that may be secreted via SST VI system) [K11904]
- XNC2_2797: VgrG [K11904]
- XNC2_1431: VgrG [K11904]
- XNC2_3342: Rhs family protein [K11904]
- XNC2_3438: putative VrgG protein [K11904]
- XNC2_2428: putative Type VI secretion system effector (Hcp1 family) [K11903]
- hcp (XNC2_4400): Hemolysin-coregulated protein Hcp(probable Type VI secreted cytotoxin system component) [K11903]
- XNC2_2421: conserved protein of unknown function [K11906]
- XNC2_4393: conserved hypothetical protein (probable lipoprotein of SST VI cluster) [K11906]
- XNC2_2424: Conserved hypothetical protein (IcmF-like domain protein of SST VI cluster) [K11891]
- XNC2_4386: Conserved hypothetical protein (probable component of SST VI cluster) [K11891]
- XNC2_2423: Conserved hypothetical protein with OmpA/MotB domains (probable component of SST VI cluster) [K11892]
- XNC2_4391: conserved hypothetical protein (probable component of SST VI cluster) [K11892]
- XNC2_2433: putative ClpA/B-type chaperone (Putative ATPase with chaperone activity; probable component of SST VI cluster) [K11907]
- XNC2_4390: putative ClpA/B-type chaperone (Putative ATPase with chaperone activity; probable component of SST VI cluster) [K11907]
